AGORA2 Prevotella buccae ATCC 33574: Folate metabolism
Organism: Prevotella buccae ATCC 33574
31 reactions and 24 genes.
Reactions are grouped by the subsystem they have in other AGORA2 strains.

1. 4-amino-4-deoxychorismate synthase (ADCS), EC 2.6.1.85
   chorismate + L-glutamine → 4-amino-4-deoxychorismate + L-glutamate  (cytoplasm)
   Genes: 873513.3.1536_22.peg or 873513.3.1898_21.peg

2. 4-aminobenzoate synthase (ADCL), EC 4.1.3.38
   4-amino-4-deoxychorismate → 4-Aminobenzoate + proton + Pyruvate  (cytoplasm)
   Genes: 873513.3.1535.peg

3. dihydropteroate synthase (DHPS), EC 2.5.1.15
   2-Amino-4-hydroxy-6-hydroxymethyl-7,8-dihydropteridine + 4-Aminobenzoate → Dihydropteroate + Water  (cytoplasm)
   Genes: g.3531.peg.1362

4. dihydrofolate synthase (DHFS), EC 6.3.2.12
   ATP + Dihydropteroate + L-glutamate → ADP + 7,8-Dihydrofolate + proton + hydrogenphosphate  (cytoplasm)
   Genes: 873513.3.2334_11_19.peg

5. dihydrofolate reductase (DHFOR2), EC 1.5.1.3
   7,8-Dihydrofolate + Nicotinamide adenine dinucleotide phosphate ⇌ Folate + Nicotinamide adenine dinucleotide phosphate - reduced  (cytoplasm)
   Genes: g.3531.peg.1281

6. Dihydrofolate Reductase (DHFR), EC 1.5.1.3
   7,8-Dihydrofolate + proton + Nicotinamide adenine dinucleotide phosphate - reduced ⇌ Nicotinamide adenine dinucleotide phosphate + 5,6,7,8-Tetrahydrofolate  (cytoplasm)
   Genes: 873513.3.2059_12.peg

7. Folylpolyglutamate Synthetase (FPGS), EC 6.3.2.17
   ATP + 4 L-glutamate + 5,6,7,8-Tetrahydrofolate → pentaglutamyl folate (THF) + ADP + 3 Water + proton + hydrogenphosphate  (cytoplasm)
   Genes: 873513.3.peg.2334

8. TetrahydrofolateL-glutamate gamma-ligase (ADP-forming) (FPGS_tm), EC 6.3.2.17
   ATP + L-glutamate + 5,6,7,8-Tetrahydrofolate → ADP + proton + hydrogenphosphate + Tetrahydrofolyl-[Glu](2)  (cytoplasm)
   Genes: 873513.3.2334_11_19.peg

9. Glutamate formiminotransferase (EC 2.1.2.5) @ Glutamate formyltransferase (GLUFORT)
   5-Formiminotetrahydrofolate + L-glutamate ⇌ N-Formimidoyl-L-glutamate + proton + 5,6,7,8-Tetrahydrofolate  (cytoplasm)
   Genes: g.3531.peg.2333

10. Glycine Cleavage System (GLYCL), EC 2.1.2.10
   Glycine + Nicotinamide adenine dinucleotide + 5,6,7,8-Tetrahydrofolate → Carbon dioxide + 5,10-Methylenetetrahydrofolate + Nicotinamide adenine dinucleotide - reduced + Ammonium  (cytoplasm)
   Genes: g.3531.peg.134

11. methylenetetrahydrofolate reductase NADPH2 (METFR), EC 1.5.1.20
   5-Methyltetrahydrofolate + Nicotinamide adenine dinucleotide phosphate ⇌ 2 proton + 5,10-Methylenetetrahydrofolate + Nicotinamide adenine dinucleotide phosphate - reduced  (cytoplasm)
   Genes: g.3531.peg.165

12. Methylenetetrahydrofolate Dehydrogenase (NADP) (MTHFD), EC 1.5.1.5
   5,10-Methylenetetrahydrofolate + Nicotinamide adenine dinucleotide phosphate ⇌ 5,10-Methenyltetrahydrofolate + Nicotinamide adenine dinucleotide phosphate - reduced  (cytoplasm)
   Genes: g.3531.peg.623 and g.3531.peg.623

13. aminomethyltransferase (FOMETR)
   5-formyltetrahydrofolate(2-) + proton ⇌ Water + 5,10-Methenyltetrahydrofolate  (cytoplasm)
   Genes: g.3531.peg.134

14. Methenyltetrahydrofolate Cyclohydrolase (MTHFC), EC 3.5.4.9
   Water + 5,10-Methenyltetrahydrofolate ⇌ 10-Formyltetrahydrofolate + proton  (cytoplasm)
   Genes: g.3531.peg.623 and g.3531.peg.623

15. Folylpolyglutamate Synthetase (10Fthf) (FPGS7), EC 6.3.2.17
   10-Formyltetrahydrofolate + ATP + 4 L-glutamate → 10-formyltetrahydrofolate-[Glu](5) + ADP + 3 Water + proton + hydrogenphosphate  (cytoplasm)
   Genes: g.3531.peg.1203 and g.3531.peg.1203

16. formyltetrahydrofolate deformylase (FTHFD), EC 3.5.1.10
   10-Formyltetrahydrofolate + Water → Formate + proton + 5,6,7,8-Tetrahydrofolate  (cytoplasm)
   Genes: g.3531.peg.1881

17. dihydropteroate synthase (DHPS2), EC 2.5.1.15
   4-Aminobenzoate + 6-hydroxymethyl-dihydropterin pyrophosphate → Dihydropteroate + Diphosphate  (cytoplasm)
   Genes: 873513.3.peg.264

18. dihydropteroate synthase (FOLD3), EC 2.5.1.15
   2-Amino-4-hydroxy-6-hydroxymethyl-7,8-dihydropteridine diphosphate + 4-Aminobenzoate → Dihydropteroate + Diphosphate  (cytoplasm)
   Genes: 873513.3.264.peg

19. alkaline phosphatase (Dihydroneopterin) (AKP1), EC 3.1.3.1
   7,8-dihydroneopterin 3-triphosphate(4-) + 3 Water → Dihydroneopterin + 2 proton + 3 hydrogenphosphate  (cytoplasm)
   Genes: g.3531.peg.586

20. dihydroneopterin aldolase (DHNPA), EC 4.1.2.25
   Dihydroneopterin → 2-Amino-4-hydroxy-6-hydroxymethyl-7,8-dihydropteridine + glycolaldehyde  (cytoplasm)
   Genes: 873513.3.488_7.peg

21. 2-amino-4-hydroxy-6-hydroxymethyldihydropteridine diphosphokinase (HPPK), EC 2.7.6.3
   2-Amino-4-hydroxy-6-hydroxymethyl-7,8-dihydropteridine + ATP → 2-Amino-4-hydroxy-6-hydroxymethyl-7,8-dihydropteridine diphosphate + AMP + proton  (cytoplasm)
   Genes: 873513.3.504.peg

22. dihydroneopterin aldolase (DHNPA2), EC 4.1.2.25
   Dihydroneopterin → 6-hydroxymethyl dihydropterin + glycolaldehyde  (cytoplasm)
   Genes: 873513.3.peg.488

23. 6-hydroxymethyl-dihydropterin pyrophosphokinase (HPPK2), EC 2.7.6.3
   6-hydroxymethyl dihydropterin + ATP → 6-hydroxymethyl-dihydropterin pyrophosphate + AMP + proton  (cytoplasm)
   Genes: 873513.3.peg.504

24. Meso-diaminopimelate D-dehydrogenase (DAPMDH), EC 1.4.1.16
   meso-2,6-Diaminoheptanedioate + Water + Nicotinamide adenine dinucleotide phosphate ⇌ proton + L-2-Amino-6-oxopimelate + Nicotinamide adenine dinucleotide phosphate - reduced + Ammonium  (cytoplasm)
   Genes: 873513.3.2123.peg

25. Dihydroneopterin triphosphate pyrophosphatase (DNTPPA), EC 3.6.1.-
   7,8-dihydroneopterin 3-triphosphate(4-) + Water → Dihydroneopterin monophosphate + proton + Diphosphate  (cytoplasm)

26. Dihydroneopterin monophosphate dephosphorylase (DNMPPA), EC 3.6.1.-
   Dihydroneopterin monophosphate + Water → Dihydroneopterin + hydrogenphosphate  (cytoplasm)

27. 5-Formethyltetrahydrofolate Cyclo-Ligase (FTHFCL), EC 6.3.3.2
   5-formyltetrahydrofolate(2-) + ATP → ADP + 5,10-Methenyltetrahydrofolate + hydrogenphosphate  (cytoplasm)
   Genes: g.3531.peg.817

28. GTP 7, 8-8, 9-Dihydrolase (r0120), EC 3.5.4.16
   GTP + Water → Formamidopyrimidine nucleoside triphosphate  (cytoplasm)
   Genes: g.3531.peg.2519

29. Formamidopyrimidine Nucleoside Triphosphate 7, 8-8, 9-Dihydrolase (r0775), EC 3.5.4.16
   Formamidopyrimidine nucleoside triphosphate + Water → 2,5-Diaminopyrimidine nucleoside triphosphate + Formate + proton  (cytoplasm)
   Genes: g.3531.peg.2519

30. GTP 7, 8-8, 9-Dihydrolase (r0777), EC 3.5.4.16
   2,5-Diaminopyrimidine nucleoside triphosphate → 2,5-Diamino-6-(5-triphosphoryl-3,4-trihydroxy-2-oxopentyl)- amino-4-oxopyrimidine  (cytoplasm)
   Genes: g.3531.peg.2519

31. 2-Amino-4-Hydroxy-6- (Erythro-1, 2, 3-Trihydroxypropyl) Dihydropteridine Triphosphate 7, 8-8, 9-Dihydrolase (r0708), EC 3.5.4.16
   7,8-dihydroneopterin 3-triphosphate(4-) + Water → 2,5-Diamino-6-(5-triphosphoryl-3,4-trihydroxy-2-oxopentyl)- amino-4-oxopyrimidine  (cytoplasm)
   Genes: g.3531.peg.2519

Genes: 873513.3.1535.peg, 873513.3.1536_22.peg, 873513.3.1898_21.peg, g.3531.peg.586, 873513.3.2123.peg, g.3531.peg.1281, 873513.3.2059_12.peg, 873513.3.2334_11_19.peg, 873513.3.488_7.peg, 873513.3.peg.488, g.3531.peg.1362, 873513.3.peg.264, 873513.3.264.peg, g.3531.peg.134, 873513.3.peg.2334, g.3531.peg.1203, g.3531.peg.817, g.3531.peg.1881, g.3531.peg.2333, 873513.3.504.peg, 873513.3.peg.504, g.3531.peg.165, g.3531.peg.623, g.3531.peg.2519